Citric acid cycle in Ralstonia pickettii OR214
Subsystem of AGORA2 Ralstonia pickettii OR214, a genome-scale metabolic model of Ralstonia pickettii OR214, version 2.01. It holds 20 reactions and 18 genes.

- FADH2 + Ubiquinone-8 <-> FAD + Ubiquinol-8 in the cytosol. succinate dehyrdogenase (EC 1.3.99.1), encoded by (OR214_RS26020 and OR214_RS26015) or OR214_RS26005 or OR214_RS26010. MetaNetX MNXR84240.
- 3-Carboxy-1-hydroxypropyl-ThPP + lipoamide <-> S-Succinyldihydrolipoamide + Thiamine diphosphate in the cytosol. 3-Carboxy-1-hydroxypropyl-ThPP:lipoamide (EC 1.2.4.2), encoded by OR214_RS01050 or OR214_RS16175. MetaNetX MNXR79613.
- 2-Oxoglutarate + H+ + Thiamine diphosphate -> 3-Carboxy-1-hydroxypropyl-ThPP + CO2 in the cytosol. 2-oxoglutarate dehydrogenase (EC 1.2.4.2), encoded by OR214_RS01050 or OR214_RS16175. MetaNetX MNXR70375.
- Citrate <-> Isocitrate in the cytosol. Aconitase (EC 4.2.1.3), no gene assigned. Rhea 10339; KEGG R01324; MetaNetX MNXR95384.
- cis-Aconitate + H2O <-> Isocitrate in the cytosol. aconitase (half-reaction B, Isocitrate hydro-lyase) (EC 4.2.1.3), encoded by OR214_RS19720 or (OR214_RS24855 and OR214_RS24855). MetaNetX MNXR30609.
- Isocitrate + NADP+ -> 2-Oxoglutarate + CO2 + NADPH in the cytosol. Isocitrate Dehydrogenase (NADP) (EC 1.1.1.42), no gene assigned.
- Isocitrate -> glyoxylate + Succinate in the cytosol. Isocitrate lyase (EC 4.1.3.1), encoded by OR214_RS09555 or OR214_RS01570. MetaNetX MNXR31733.
- FAD + Succinate <-> FADH2 + Fumarate in the cytosol. succinate dehydrogenase (EC 1.3.5.2), encoded by OR214_RS26005 or OR214_RS26010 or (OR214_RS26020 and OR214_RS26015 and unknown gene). MetaNetX MNXR82874.
- Fumarate + Menaquinol 8 -> Menaquinone 8 + Succinate in the cytosol. fumarate reductase (EC 1.3.99.1), encoded by OR214_RS26015 or (OR214_RS26005 and unknown genes and OR214_RS26010) or (OR214_RS26020 and OR214_RS26015). MetaNetX MNXR26704.
- Ubiquinone-8 + Succinate -> Fumarate + Ubiquinol-8 in the cytosol. succinate dehydrogenase (irreversible) (EC 1.3.5.2), encoded by OR214_RS26015 or (OR214_RS26010 and unknown genes and OR214_RS26005 and unknown genes or (OR214_RS26020 and OR214_RS26015). MetaNetX MNXR69008.
- 2-Demethylmenaquinol 8 + Fumarate -> 2-Demethylmenaquinone 8 + Succinate in the cytosol. fumarate reductase (EC 1.3.99.1), encoded by OR214_RS26015 or (unknown gene and OR214_RS26005 and unknown genes and OR214_RS26010 and unknown gene) or (OR214_RS26020 and OR214_RS26015). MetaNetX MNXR69006.
- ATP + CoA + Succinate <-> ADP + phosphate + Succinyl-CoA in the cytosol. succinyl-CoA synthetase (ADP-forming) (EC 6.2.1.5), encoded by OR214_RS23030 and OR214_RS23025. MetaNetX MNXR4958.
- dihydrolipoamide + Succinyl-CoA -> S-Succinyldihydrolipoamide + CoA in the cytosol. succinyl-CoA:enzyme N6-(dihydrolipoyl)lysine S-succinyltransferase, irreversible, encoded by OR214_RS01055.
- Fumarate + Ubiquinol-8 -> Ubiquinone-8 + Succinate in the cytosol. fumarate reductase (EC 1.3.99.1), no gene assigned.
- Fumarate + H2O <-> L-malate in the cytosol. Fumarase (EC 4.2.1.2), encoded by OR214_RS20830 or OR214_RS04165. Rhea 12463; KEGG R01082; MetaNetX MNXR99705.
- L-malate + NAD+ <-> H+ + NADH + Oxaloacetate in the cytosol. Malate Dehydrogenase (EC 1.1.1.299, 1.1.1.37), encoded by OR214_RS24830. Rhea 21435; KEGG R00342; MetaNetX MNXR101439.
- Acetyl-CoA + H2O + Oxaloacetate -> Citrate + CoA + H+ in the cytosol. citrate synthase (EC 2.3.3.1, 2.3.3.16, 2.3.3.3), no gene assigned.
- Citrate <-> cis-Aconitate + H2O in the cytosol. aconitase (half-reaction A, Citrate hydro-lyase) (EC 4.2.1.3), encoded by OR214_RS19720 or (OR214_RS24855 and OR214_RS24855). MetaNetX MNXR443.
- Citrate -> Acetate + Oxaloacetate in the cytosol. Citrate Lyase (EC 4.1.3.6), no gene assigned. Rhea 10763; KEGG R00362; MetaNetX MNXR96731.
- Citrate + CoA + H+ <-> Acetyl-CoA + H2O + Oxaloacetate in the cytosol. Oxaloacetate synthase, reversible (EC 2.3.3.1, 2.3.3.3, 4.1.3.7), encoded by OR214_RS04585 or OR214_RS21040. MetaNetX MNXR1298.

Genes: OR214_RS01050, OR214_RS16175, OR214_RS19720, OR214_RS24855, OR214_RS26015, OR214_RS26005, OR214_RS26010, OR214_RS26020, OR214_RS20830, OR214_RS04165, OR214_RS09555, OR214_RS01570, OR214_RS24830, OR214_RS04585, OR214_RS21040, OR214_RS23030, OR214_RS23025, OR214_RS01055